Aminosugar metabolism in Capnocytophaga sp oral taxon 326 str F0382
Subsystem of AGORA2 Capnocytophaga sp oral taxon 326 str F0382, a genome-scale metabolic model of Capnocytophaga sp oral taxon 326 str F0382, version 2.01. It holds 10 reactions and 13 genes.

- N-acetylneuraminate -> N-acetyl-D-mannosamine + Pyruvate in the cytosol. N-Acetylneuraminate lyase (EC 4.1.3.3), encoded by HMPREF9073_RS14215. Rhea 23299; KEGG R01811; MetaNetX MNXR95296.
- N-acetyl-D-glucosamine <-> N-acetyl-D-mannosamine in the cytosol. N-Acetylglucosamine 2-Epimerase (EC 5.1.3.8), encoded by HMPREF9073_RS03690. KEGG R01207; MetaNetX MNXR95247.
- N,N-diacetylchitobiose + H2O <-> 2 N-acetyl-D-glucosamine in the cytosol. Hexosaminidase (EC 3.2.1.52), encoded by HMPREF9073_RS00335 or HMPREF9073_RS01090 or HMPREF9073_RS07165 or HMPREF9073_RS04800. MetaNetX MNXR5635.
- CDPglucose -> CDP-4-dehydro-6-deoxy-D-glucose + H2O in the cytosol. CDPglucose 4,6-hydro-lyase (EC 4.2.1.45), encoded by HMPREF9073_RS05535. MetaNetX MNXR15051.
- N-Acetyl-D-glucosamine 1-phosphate + H+ + UTP -> Diphosphate + UDP-N-acetyl-alpha-D-glucosamine(2-) in the cytosol. UDP-N-Acetylglucosamine Diphosphorylase (EC 2.7.7.23), no gene assigned. MetaNetX MNXR105033.
- UDP-N-acetyl-alpha-D-glucosamine(2-) <-> UDP-N-acetyl-D-galactosamine(2-) in the cytosol. UDP-N-Acetylglucosamine 4-Epimerase (EC 5.1.3.7), encoded by HMPREF9073_RS05515 or HMPREF9073_RS10890. MetaNetX MNXR55978.
- (R)-3-Hydroxytetradecanoyl-[acyl-carrier protein] + UDP-N-acetyl-alpha-D-glucosamine(2-) <-> acyl carrier protein + UDP-3-O-(3-hydroxytetradecanoyl)-N-acetylglucosamine in the cytosol. UDP-N-acetylglucosamine acyltransferase (EC 2.3.1.129), encoded by HMPREF9073_RS14325. MetaNetX MNXR38095.
- Phosphoenolpyruvate + UDP-N-acetyl-alpha-D-glucosamine(2-) <-> phosphate + UDP-N-acetyl-3-O-(1-carboxyvinyl)-D-glucosamine in the cytosol. UDP-N-acetylglucosamine 1-carboxyvinyltransferase (EC 2.5.1.7), encoded by HMPREF9073_RS02175. MetaNetX MNXR55980.
- D-Glucosamine 6-phosphate + H2O -> D-Fructose 6-phosphate + Ammonium in the cytosol. Glucosamine-6-Phosphate Deaminase (EC 3.5.99.6), encoded by HMPREF9073_RS12120. Rhea 12175; KEGG R00765; MetaNetX MNXR99905.
- D-Fructose 6-phosphate + L-glutamine -> D-Glucosamine 6-phosphate + L-glutamate in the cytosol. Glutamine-Fructose-6-Phosphate Transaminase (EC 2.6.1.16), encoded by HMPREF9073_RS05285. MetaNetX MNXR100107.

Genes: HMPREF9073_RS03690, HMPREF9073_RS14215, HMPREF9073_RS00335, HMPREF9073_RS01090, HMPREF9073_RS07165, HMPREF9073_RS04800, HMPREF9073_RS05535, HMPREF9073_RS12120, HMPREF9073_RS05285, HMPREF9073_RS05515, HMPREF9073_RS10890, HMPREF9073_RS14325, HMPREF9073_RS02175